82135.15 (emmamglass/ProbioticsAndWomensHealth): Cysteine and methionine metabolism
Organism: Fannyhessea vaginae
17 reactions and 12 genes.
The model file names no subsystems; reactions are grouped by the subsystem or pathway that their identifiers have in BiGG, VMH, KEGG or MetaCyc, so a group may be only a fragment of its pathway.
Identifiers like gvg:HMPREF0421_21032 are KEGG genes, often of other species, which seem to stand in for this genome's matching genes.

- L-Serine + Acetyl-CoA <-> O-Acetyl-L-serine + CoA in the cytosol. Serine Acetyltransferase (EC 2.3.1.30), encoded by gvg:HMPREF0421_21032.
- H2S + O-Acetyl-L-serine -> Acetate + L-Cysteine in the cytosol. Cysteine Synthase (EC 2.5.1.47, 2.5.1.65), encoded by gvh:HMPREF9231_0553.
- Mercaptopyruvate + L-Glutamate <-> 2-Oxoglutarate + L-Cysteine in the cytosol. CGT (EC 2.6.1.1, 2.6.1.3), encoded by ols:Olsu_0095.
- L-Cysteate + 2-Oxoglutarate <-> 3-Sulfopyruvate + L-Glutamate in the cytosol. L-Cysteate:2-oxoglutarate aminotransferase (EC 2.6.1.1), encoded by ols:Olsu_0095.
- 3-Sulfinoalanine + 2-Oxoglutarate <-> 3-Sulfinopyruvate + L-Glutamate in the cytosol. 3-Sulfino-L-Alanine:2-Oxoglutarate Aminotransferase (EC 2.6.1.1), encoded by ols:Olsu_0095.
- 4-methylthio 2-oxobutyrate + L-Glutamate <-> 2-Oxoglutarate + L-Methionine in the cytosol. 2-keto-4-methylthiobutyrate transamination (EC 2.6.1.5, 2.6.1.57), encoded by mdv:C5Q96_00430.
- L-Methionine + H2O + ATP -> Phosphate + PPi + S-Adenosyl-L-methionine + H+ in the cytosol. Methionine Adenosyltransferase (EC 2.5.1.6), encoded by apv:Apar_0501.
- DNA cytosine + S-Adenosyl-L-methionine <-> DNA 5-methylcytosine + S-Adenosyl-homocysteine + H+ in the cytosol. DNA (cytosine-5-)-methyltransferase (EC 2.1.1.37), encoded by gle:CJD39_08640 or mani:DP067_03585.
- H2O + S-Adenosyl-homocysteine <-> S-Ribosylhomocysteine + Adenine in the cytosol. S-Adenosyl-L-homocysteine homocysteinylribohydrolase (EC 3.2.2.9), encoded by rto:RTO_17470.
- H2O + 5-Methylthioadenosine <-> 5-Methylthio-D-ribose + Adenine in the cytosol. 5'-methylthioadenosine nucleosidase (EC 3.2.2.16, 3.2.2.9), encoded by rto:RTO_17470.
- S-Ribosylhomocysteine -> N-(3-Oxododecanoyl)homoserine lactone + Homocysteine in the cytosol. S-(5-deoxy-D-ribos-5-yl)-L-homocysteine homocysteine-lyase[(4S)-4,5-dihydroxypentan-2,3-dione-forming] (EC 4.4.1.21), encoded by olo:ADJ70_08170.
- H2O + L-Methionine -> 2-Oxobutyrate + NH3 + MTTL in the cytosol. L-Methionine Methanethiol-Lyase (Deaminating;2-Oxobutanoate-Forming) (EC 4.4.1.11), no gene assigned.
- Succinyl-CoA + L-Homoserine -> O-Succinyl-L-homoserine + CoA in the cytosol. Homoserine O-Succinyltransferase (EC 2.3.1.46), encoded by mol:YLM1_0680.
- Acetyl-CoA + L-Homoserine -> O-Acetyl-L-homoserine + CoA in the cytosol. Acetyl-CoA:L-homoserine O-acetyltransferase (EC 2.3.1.31), encoded by mol:YLM1_0680.
- L-Serine <-> Dehydroalanine + H2O in the cytosol. L-Serine hydro-lyase (deaminating) (EC 4.3.1.17), encoded by ols:Olsu_1081.
- Putrescine + S-Adenosylmethioninamine <-> 5-Methylthioadenosine + Spermidine + H+ in the cytosol. Putrescine Aminopropyltransferase (EC 2.5.1.16), encoded by pcat:Pcatena_13320.
- Spermine + H+ + 5-Methylthioadenosine <-> Spermidine + S-Adenosylmethioninamine in the cytosol. S-Adenosylmethioninamine:Spermidine 3-Aminopropyltransferase (EC 2.5.1.16, 2.5.1.22), encoded by pcat:Pcatena_13320.

Genes: pcat:Pcatena_13320, ols:Olsu_0095, gle:CJD39_08640, mani:DP067_03585, rto:RTO_17470, gvg:HMPREF0421_21032, apv:Apar_0501, mdv:C5Q96_00430, olo:ADJ70_08170, mol:YLM1_0680, gvh:HMPREF9231_0553, ols:Olsu_1081